Sesquiterpenoid and triterpenoid biosynthesis - Acetobacter pasteurianus IFO 3283-01-42C
KEGG pathway apw00909
Organism: Acetobacter pasteurianus IFO 3283-01-42C (Prokaryotes > Bacteria > Alphaproteobacteria > Acetobacter)
Derived from the reference map by orthology, which does not show that the pathway is active here.
Class: Metabolism > Metabolism of terpenoids and polyketides

Sesquiterpenoids (C15 terpenoids) are a group of terpenoids consisting of three isoprene units. They are derive from farnesyl diphosphate (FPP) and can be cyclized to produce various skeletal structures. Sesquiterpenoid biosynthesis begins with the loss of diphosphate from FPP under the action of sesquiterpene synthesis enzymes, generating an allylic cation that is highly susceptible to intramolecular attacks. Cyclization of the farnesyl cation may take place onto either of the remaining double bonds with the result that 6-, 10-, or 11-membered rings may be formed. Many sesquiterpenoids have been isolated from plants, fungi, marine organisms, and Streptomyces species. This map shows a few examples of acyclic and cyclic sesquiterpenoids.

Reactions
  Squalene <=> Diploptene (R07322, EC 5.4.99.17). Catalysed by squalene-hopene/tetraprenyl-beta-curcumene cyclase: APA42C_01950, APA42C_13100.
  Squalene => Diplopterol. Squalene + H2O <=> Diplopterol (R07323, EC 4.2.1.129). Catalysed by squalene-hopene/tetraprenyl-beta-curcumene cyclase: APA42C_01950, APA42C_13100.
